Transport, periplasmatic in Escherichia coli E24377A (part 3 of 6)
Subsystem of AGORA2 Escherichia coli E24377A, a genome-scale metabolic model of Escherichia coli E24377A, version 2.01. It holds 1163 reactions.

- Cu2+ [extracellular space] ⇌ Cu2+ [periplasm]. Cu2+ diffusion extracellular to periplasm, no gene assigned.
- ATP [cytosol] + Cu2+ [periplasm] + Water [cytosol] → ADP [cytosol] + Cu2+ [cytosol] + proton [cytosol] + hydrogenphosphate [cytosol]. Copper transport via ABC system, periplasmatic, no gene assigned.
- ATP [cytosol] + Cu2+ [cytosol] + Water [cytosol] → ADP [cytosol] + Cu2+ [periplasm] + proton [cytosol] + hydrogenphosphate [cytosol]. Copper export via ATPase, periplasmatic, no gene assigned.
- cerivastatin-M1-glucuronide [extracellular space] ⇌ cerivastatin-M1-glucuronide [periplasm]. cerivastatin-M1-glucuronide diffusion extracellular to periplasm, no gene assigned.
- cerivastatin-M1-glucuronide [periplasm] + proton [periplasm] → cerivastatin-M1-glucuronide [cytosol] + proton [cytosol]. Glucuronate transport in via proton symport cerivastatin-M1-glucuronide, periplasmatic, no gene assigned.
- cerivastatin-M23-glucuronide [extracellular space] ⇌ cerivastatin-M23-glucuronide [periplasm]. cerivastatin-M23-glucuronide diffusion extracellular to periplasm, no gene assigned.
- cerivastatin-M23-glucuronide [periplasm] + proton [periplasm] → cerivastatin-M23-glucuronide [cytosol] + proton [cytosol]. Glucuronate transport in via proton symport cerivastatin-M23-glucuronide, periplasmatic, no gene assigned.
- Cyanate [extracellular space] ⇌ Cyanate [periplasm]. Cyanate diffusion extracellular to periplasm, no gene assigned.
- Cyanate [periplasm] + proton [periplasm] → Cyanate [cytosol] + proton [cytosol]. Cyanate transport via proton symport, periplasmatic, no gene assigned.
- Cytidine [extracellular space] ⇌ Cytidine [periplasm]. Cytidine diffusion extracellular to periplasm, no gene assigned.
- Cytidine [periplasm] + proton [periplasm] → Cytidine [cytosol] + proton [cytosol]. cytidine transport in via proton symport, periplasmatic, no gene assigned.
- Cytidine [periplasm] + Sodium [periplasm] → Cytidine [cytosol] + Sodium [cytosol]. Cytidine Transport in via Sodium Symport, periplasmatic, no gene assigned.
- Clonazepam [extracellular space] ⇌ Clonazepam [periplasm]. Clonazepam diffusion extracellular to periplasm, no gene assigned.
- Deaminated Amiodarone Glucuronide (M14) [extracellular space] ⇌ Deaminated Amiodarone Glucuronide (M14) [periplasm]. Deaminated Amiodarone Glucuronide (M14) diffusion extracellular to periplasm, no gene assigned.
- Deaminated Amiodarone Glucuronide (M14) [periplasm] + proton [periplasm] → Deaminated Amiodarone Glucuronide (M14) [cytosol] + proton [cytosol]. Glucuronate transport in via proton symport Deaminated Amiodarone Glucuronide (M14), periplasmatic, no gene assigned.
- Deaminated Amiodarone (M5) [cytosol] → Deaminated Amiodarone (M5) [periplasm]. beta-glucuronidase reaction product export Deaminated Amiodarone (M5), periplasmatic, no gene assigned.
- Deaminated Amiodarone (M5) [extracellular space] ⇌ Deaminated Amiodarone (M5) [periplasm]. Deaminated Amiodarone (M5) diffusion extracellular to periplasm, no gene assigned.
- 2-deoxyadenosine [extracellular space] ⇌ 2-deoxyadenosine [periplasm]. 2-deoxyadenosine diffusion extracellular to periplasm, no gene assigned.
- 2-deoxyadenosine [periplasm] + proton [periplasm] ⇌ 2-deoxyadenosine [cytosol] + proton [cytosol]. deoxyadenosine transport in via proton symport reversible, periplasmatic, no gene assigned.
- Diclofenac Acyl Glucuronide [extracellular space] ⇌ Diclofenac Acyl Glucuronide [periplasm]. Diclofenac Acyl Glucuronide diffusion extracellular to periplasm, no gene assigned.
- Diclofenac Acyl Glucuronide [periplasm] + proton [periplasm] → Diclofenac Acyl Glucuronide [cytosol] + proton [cytosol]. Glucuronate transport in via proton symport Diclofenac Acyl Glucuronide, periplasmatic, no gene assigned.
- Diclofenac [cytosol] → Diclofenac [periplasm]. beta-glucuronidase reaction product export Diclofenac, periplasmatic, no gene assigned.
- Diclofenac [extracellular space] ⇌ Diclofenac [periplasm]. Diclofenac diffusion extracellular to periplasm, no gene assigned.
- deoxycholic acid [extracellular space] ⇌ deoxycholic acid [periplasm]. deoxycholic acid diffusion extracellular to periplasm, no gene assigned.
- Deoxycytidine [extracellular space] ⇌ Deoxycytidine [periplasm]. Deoxycytidine diffusion extracellular to periplasm, no gene assigned.
- Deoxycytidine [periplasm] + proton [periplasm] ⇌ Deoxycytidine [cytosol] + proton [cytosol]. deoxycytidine transport in via proton symport reversible, periplasmatic, no gene assigned.
- Di-N-Desethylamiodarone Glucuronide Conjugate (DDEA_Glc) [extracellular space] ⇌ Di-N-Desethylamiodarone Glucuronide Conjugate (DDEA_Glc) [periplasm]. Di-N-Desethylamiodarone Glucuronide Conjugate (DDEA_Glc)  diffusion extracellular to periplasm, no gene assigned.
- Di-N-Desethylamiodarone Glucuronide Conjugate (DDEA_Glc) [periplasm] + proton [periplasm] → Di-N-Desethylamiodarone Glucuronide Conjugate (DDEA_Glc) [cytosol] + proton [cytosol]. Glucuronate transport in via proton symport Di-N-Desethylamiodarone Glucuronide Conjugate (DDEA_Glc), periplasmatic, no gene assigned.
- Di-N-Desethylamiodarone (DDEA) [cytosol] → Di-N-Desethylamiodarone (DDEA) [periplasm]. beta-glucuronidase reaction product export Di-N-Desethylamiodarone (DDEA), periplasmatic, no gene assigned.
- Di-N-Desethylamiodarone (DDEA) [extracellular space] ⇌ Di-N-Desethylamiodarone (DDEA) [periplasm]. Di-N-Desethylamiodarone (DDEA)  diffusion extracellular to periplasm, no gene assigned.
- Desmethylastemozole Glucuronide [extracellular space] ⇌ Desmethylastemozole Glucuronide [periplasm]. Desmethylastemozole Glucuronide diffusion extracellular to periplasm, no gene assigned.
- Desmethylastemozole Glucuronide [periplasm] + proton [periplasm] → Desmethylastemozole Glucuronide [cytosol] + proton [cytosol]. Glucuronate transport in via proton symport Desmethylastemozole Glucuronide, periplasmatic, no gene assigned.
- Desmethylastemizole [cytosol] → Desmethylastemizole [periplasm]. beta-glucuronidase reaction product export Desmethylastemizole, periplasmatic, no gene assigned.
- Desmethylastemizole [extracellular space] ⇌ Desmethylastemizole [periplasm]. Desmethylastemizole diffusion extracellular to periplasm, no gene assigned.
- Gemcitabine [extracellular space] ⇌ Gemcitabine [periplasm]. Gemcitabine diffusion extracellular to periplasm, no gene assigned.
- Gemcitabine + Water + proton → 2,2-Difluorodeoxyuridine + Ammonium in the periplasm. Cytidine Deaminase (Gemcitabine), periplasmatic, no gene assigned.
- 2,2-Difluorodeoxyuridine [extracellular space] ⇌ 2,2-Difluorodeoxyuridine [periplasm]. 2,2-Difluorodeoxyuridine diffusion extracellular to periplasm, no gene assigned.
- glycochenodeoxycholate [extracellular space] ⇌ glycochenodeoxycholate [periplasm]. glycochenodeoxycholate diffusion extracellular to periplasm, no gene assigned.
- Deoxyguanosine [extracellular space] ⇌ Deoxyguanosine [periplasm]. Deoxyguanosine diffusion extracellular to periplasm, no gene assigned.
- Deoxyguanosine [periplasm] + proton [periplasm] → Deoxyguanosine [cytosol] + proton [cytosol]. deoxyguanosine transport in via proton symport, periplasmatic, no gene assigned.
- 5,6-Dihydro-5-fluorouracil [extracellular space] ⇌ 5,6-Dihydro-5-fluorouracil [periplasm]. 5,6-Dihydro-5-fluorouracil diffusion extracellular to periplasm, no gene assigned.
- 5,6-Dihydro-5-fluorouracil [periplasm] ⇌ 5,6-Dihydro-5-fluorouracil [cytosol]. 5,6-Dihydro 5-Fluoro Uracil Transport via Faciliated Diffusion, periplasmatic, no gene assigned.
- 2,3-dihydroxicinnamic acid [extracellular space] ⇌ 2,3-dihydroxicinnamic acid [periplasm]. 2,3-dihydroxicinnamic acid diffusion extracellular to periplasm, no gene assigned.
- 2,3-dihydroxicinnamic acid [periplasm] + proton [periplasm] ⇌ 2,3-dihydroxicinnamic acid [cytosol] + proton [cytosol]. 2,3-dihydroxicinnamic acid transport in via proton symport reversible, periplasmatic, no gene assigned.
- 3-(2,3-Dihydroxyphenyl)propanoate [extracellular space] ⇌ 3-(2,3-Dihydroxyphenyl)propanoate [periplasm]. 3-(2,3-Dihydroxyphenyl)propanoate diffusion extracellular to periplasm, no gene assigned.
- 3-(2,3-Dihydroxyphenyl)propanoate [periplasm] + proton [periplasm] ⇌ 3-(2,3-Dihydroxyphenyl)propanoate [cytosol] + proton [cytosol]. 3-(2,3-Dihydroxyphenyl)propanoate transport in via proton symport reversible, periplasmatic, no gene assigned.
- Digoxin 16-Glucuronide [extracellular space] ⇌ Digoxin 16-Glucuronide [periplasm]. Digoxin 16-Glucuronide diffusion extracellular to periplasm, no gene assigned.
- Digoxin 16-Glucuronide [periplasm] + proton [periplasm] → Digoxin 16-Glucuronide [cytosol] + proton [cytosol]. Glucuronate transport in via proton symport Digoxin 16-Glucuronide, periplasmatic, no gene assigned.
- Digoxin [cytosol] → Digoxin [periplasm]. beta-glucuronidase reaction product export Digoxin, periplasmatic, no gene assigned.
- Digoxin [extracellular space] ⇌ Digoxin [periplasm]. Digoxin diffusion extracellular to periplasm, no gene assigned.
- Deoxyinosine [extracellular space] ⇌ Deoxyinosine [periplasm]. Deoxyinosine diffusion extracellular to periplasm, no gene assigned.
- Deoxyinosine [periplasm] + proton [periplasm] → Deoxyinosine [cytosol] + proton [cytosol]. deoxyinosine transport in via proton symport, periplasmatic, no gene assigned.
- Deleobuvir Glucuronide [extracellular space] ⇌ Deleobuvir Glucuronide [periplasm]. Deleobuvir Glucuronide diffusion extracellular to periplasm, no gene assigned.
- Deleobuvir Glucuronide [periplasm] + proton [periplasm] → Deleobuvir Glucuronide [cytosol] + proton [cytosol]. Glucuronate transport in via proton symport Deleobuvir Glucuronide, periplasmatic, no gene assigned.
- Deleobuvir [cytosol] → Deleobuvir [periplasm]. beta-glucuronidase reaction product export Deleobuvir, periplasmatic, no gene assigned.
- Deleobuvir [extracellular space] ⇌ Deleobuvir [periplasm]. Deleobuvir diffusion extracellular to periplasm, no gene assigned.
- Dimethylamine [extracellular space] ⇌ Dimethylamine [periplasm]. Dimethylamine diffusion extracellular to periplasm, no gene assigned.
- Dimethylamine [periplasm] + proton [periplasm] ⇌ Dimethylamine [cytosol] + proton [cytosol]. Dimethylamine transport via proton symport, reversible, periplasmatic, no gene assigned.
- Dimethyl sulfoxide [extracellular space] ⇌ Dimethyl sulfoxide [periplasm]. Dimethyl sulfoxide diffusion extracellular to periplasm, no gene assigned.
- Dimethyl sulfide [extracellular space] ⇌ Dimethyl sulfide [periplasm]. Dimethyl sulfide diffusion extracellular to periplasm, no gene assigned.
- 5-O-Desmethyl Donepezil [cytosol] → 5-O-Desmethyl Donepezil [periplasm]. beta-glucuronidase reaction product export 5-O-Desmethyl Donepezil, periplasmatic, no gene assigned.
- 5-O-Desmethyl Donepezil [extracellular space] ⇌ 5-O-Desmethyl Donepezil [periplasm]. 5-O-Desmethyl Donepezil diffusion extracellular to periplasm, no gene assigned.
- 6-O-Desmethyldonepezil [cytosol] → 6-O-Desmethyldonepezil [periplasm]. beta-glucuronidase reaction product export 6-O-Desmethyldonepezil, periplasmatic, no gene assigned.
- 6-O-Desmethyldonepezil [extracellular space] ⇌ 6-O-Desmethyldonepezil [periplasm]. 6-O-Desmethyldonepezil diffusion extracellular to periplasm, no gene assigned.
- Donepezil Metabolite M11 [extracellular space] ⇌ Donepezil Metabolite M11 [periplasm]. Donepezil Metabolite M11 diffusion extracellular to periplasm, no gene assigned.
- Donepezil Metabolite M11 [periplasm] + proton [periplasm] → Donepezil Metabolite M11 [cytosol] + proton [cytosol]. Glucuronate transport in via proton symport Donepezil Metabolite M11, periplasmatic, no gene assigned.
- Donepezil Metabolite M12 [extracellular space] ⇌ Donepezil Metabolite M12 [periplasm]. Donepezil Metabolite M12 diffusion extracellular to periplasm, no gene assigned.
- Donepezil Metabolite M12 [periplasm] + proton [periplasm] → Donepezil Metabolite M12 [cytosol] + proton [cytosol]. Glucuronate transport in via proton symport Donepezil Metabolite M12, periplasmatic, no gene assigned.
- Donepezil Metabolite M13 [extracellular space] ⇌ Donepezil Metabolite M13 [periplasm]. Donepezil Metabolite M13 diffusion extracellular to periplasm, no gene assigned.
- Donepezil Metabolite M13 [periplasm] + proton [periplasm] → Donepezil Metabolite M13 [cytosol] + proton [cytosol]. Glucuronate transport in via proton symport Donepezil Metabolite M13, periplasmatic, no gene assigned.
- Donepezil Metabolite M14 [extracellular space] ⇌ Donepezil Metabolite M14 [periplasm]. Donepezil Metabolite M14 diffusion extracellular to periplasm, no gene assigned.
- Donepezil Metabolite M14 [periplasm] + proton [periplasm] → Donepezil Metabolite M14 [cytosol] + proton [cytosol]. Glucuronate transport in via proton symport Donepezil Metabolite M14, periplasmatic, no gene assigned.
- Donepezil Metabolite M9 [cytosol] → Donepezil Metabolite M9 [periplasm]. beta-glucuronidase reaction product export Donepezil Metabolite M9, periplasmatic, no gene assigned.
- Donepezil Metabolite M9 [extracellular space] ⇌ Donepezil Metabolite M9 [periplasm]. Donepezil Metabolite M9 diffusion extracellular to periplasm, no gene assigned.
- Etravarine Dihydroxylated Glucuronide [extracellular space] ⇌ Etravarine Dihydroxylated Glucuronide [periplasm]. Etravarine Dihydroxylated Glucuronide diffusion extracellular to periplasm, no gene assigned.
- Etravarine Dihydroxylated Glucuronide [periplasm] + proton [periplasm] → Etravarine Dihydroxylated Glucuronide [cytosol] + proton [cytosol]. Glucuronate transport in via proton symport Etravarine Dihydroxylated Glucuronide, periplasmatic, no gene assigned.
- Etravarine Dihydroxylated (M4, M5, M6) [cytosol] → Etravarine Dihydroxylated (M4, M5, M6) [periplasm]. beta-glucuronidase reaction product export Etravarine Dihydroxylated (M4  M5  M6), periplasmatic, no gene assigned.
- Etravarine Dihydroxylated (M4, M5, M6) [extracellular space] ⇌ Etravarine Dihydroxylated (M4, M5, M6) [periplasm]. Etravarine Dihydroxylated (M4, M5, M6) diffusion extracellular to periplasm, no gene assigned.
- Dihydroxyvoriconazole Glucuronide [extracellular space] ⇌ Dihydroxyvoriconazole Glucuronide [periplasm]. Dihydroxyvoriconazole Glucuronide diffusion extracellular to periplasm, no gene assigned.
- Dihydroxyvoriconazole Glucuronide [periplasm] + proton [periplasm] → Dihydroxyvoriconazole Glucuronide [cytosol] + proton [cytosol]. Glucuronate transport in via proton symport Dihydroxyvoriconazole Glucuronide, periplasmatic, no gene assigned.
- Dihydroxyvoriconazole [cytosol] → Dihydroxyvoriconazole [periplasm]. beta-glucuronidase reaction product export Dihydroxyvoriconazole, periplasmatic, no gene assigned.
- Dihydroxyvoriconazole [extracellular space] ⇌ Dihydroxyvoriconazole [periplasm]. Dihydroxyvoriconazole diffusion extracellular to periplasm, no gene assigned.
- 2-deoxy-D-ribose [extracellular space] ⇌ 2-deoxy-D-ribose [periplasm]. 2-deoxy-D-ribose diffusion extracellular to periplasm, no gene assigned.
- ATP [cytosol] + 2-deoxy-D-ribose [periplasm] + Water [cytosol] → ADP [cytosol] + 2-deoxy-D-ribose [cytosol] + proton [cytosol] + hydrogenphosphate [cytosol]. Deoxyribose transport via ABC system, periplasmatic, no gene assigned.
- Deoxyuridine [extracellular space] ⇌ Deoxyuridine [periplasm]. Deoxyuridine diffusion extracellular to periplasm, no gene assigned.
- Deoxyuridine [periplasm] + proton [periplasm] → Deoxyuridine [cytosol] + proton [cytosol]. deoxyuridine transport in via proton symport, periplasmatic, no gene assigned.
- Dextrorphan O-Glucuronide [extracellular space] ⇌ Dextrorphan O-Glucuronide [periplasm]. Dextrorphan O-Glucuronide diffusion extracellular to periplasm, no gene assigned.
- Dextrorphan O-Glucuronide [periplasm] + proton [periplasm] → Dextrorphan O-Glucuronide [cytosol] + proton [cytosol]. Glucuronate transport in via proton symport Dextrorphan O-Glucuronide, periplasmatic, no gene assigned.
- Dextrorphan [cytosol] → Dextrorphan [periplasm]. beta-glucuronidase reaction product export Dextrorphan, periplasmatic, no gene assigned.
- Dextrorphan [extracellular space] ⇌ Dextrorphan [periplasm]. Dextrorphan diffusion extracellular to periplasm, no gene assigned.
- Efavirenz Glucuronide [extracellular space] ⇌ Efavirenz Glucuronide [periplasm]. Efavirenz Glucuronide diffusion extracellular to periplasm, no gene assigned.
- Efavirenz Glucuronide [periplasm] + proton [periplasm] → Efavirenz Glucuronide [cytosol] + proton [cytosol]. Glucuronate transport in via proton symport Efavirenz Glucuronide, periplasmatic, no gene assigned.
- Efavirenz [cytosol] → Efavirenz [periplasm]. beta-glucuronidase reaction product export Efavirenz, periplasmatic, no gene assigned.
- Efavirenz [extracellular space] ⇌ Efavirenz [periplasm]. Efavirenz diffusion extracellular to periplasm, no gene assigned.
- Eltrombopag Glucuronide (M2) [extracellular space] ⇌ Eltrombopag Glucuronide (M2) [periplasm]. Eltrombopag Glucuronide (M2) diffusion extracellular to periplasm, no gene assigned.
- Eltrombopag Glucuronide (M2) [periplasm] + proton [periplasm] → Eltrombopag Glucuronide (M2) [cytosol] + proton [cytosol]. Glucuronate transport in via proton symport Eltrombopag Glucuronide (M2), periplasmatic, no gene assigned.
- Eltrombopag M3 (Glucuronide Conjugate) [extracellular space] ⇌ Eltrombopag M3 (Glucuronide Conjugate) [periplasm]. Eltrombopag M3 (Glucuronide Conjugate) diffusion extracellular to periplasm, no gene assigned.
- Eltrombopag M3 (Glucuronide Conjugate) [periplasm] + proton [periplasm] → Eltrombopag M3 (Glucuronide Conjugate) [cytosol] + proton [cytosol]. Glucuronate transport in via proton symport Eltrombopag M3 (Glucuronide Conjugate), periplasmatic, no gene assigned.
- Eltrombopag M4 (Glucuronide Conjugate) [extracellular space] ⇌ Eltrombopag M4 (Glucuronide Conjugate) [periplasm]. Eltrombopag M4 (Glucuronide Conjugate) diffusion extracellular to periplasm, no gene assigned.
- Eltrombopag M4 (Glucuronide Conjugate) [periplasm] + proton [periplasm] → Eltrombopag M4 (Glucuronide Conjugate) [cytosol] + proton [cytosol]. Glucuronate transport in via proton symport Eltrombopag M4 (Glucuronide Conjugate), periplasmatic, no gene assigned.
- Eltrombopag [cytosol] → Eltrombopag [periplasm]. beta-glucuronidase reaction product export Eltrombopag, periplasmatic, no gene assigned.
- Eltrombopag [extracellular space] ⇌ Eltrombopag [periplasm]. Eltrombopag diffusion extracellular to periplasm, no gene assigned.
- 17beta-estradiol 3-glucosiduronic acid [extracellular space] ⇌ 17beta-estradiol 3-glucosiduronic acid [periplasm]. 17beta-estradiol 3-glucosiduronic acid diffusion extracellular to periplasm, no gene assigned.
- 17beta-estradiol 3-glucosiduronic acid [periplasm] + proton [periplasm] → 17beta-estradiol 3-glucosiduronic acid [cytosol] + proton [cytosol]. Glucuronate transport in via proton symport estradiol-17-glucuronide, periplasmatic, no gene assigned.
- Estradiol c [cytosol] → Estradiol c [periplasm]. beta-glucuronidase reaction product export estradiol, periplasmatic, no gene assigned.
- Estradiol c [extracellular space] ⇌ Estradiol c [periplasm]. estradiol diffusion extracellular to periplasm, no gene assigned.
- 16-Glucuronide-estriol [extracellular space] ⇌ 16-Glucuronide-estriol [periplasm]. 16-Glucuronide-estriol diffusion extracellular to periplasm, no gene assigned.
- 16-Glucuronide-estriol [periplasm] + proton [periplasm] → 16-Glucuronide-estriol [cytosol] + proton [cytosol]. Glucuronate transport in via proton symport estriol-16-glucuronide, periplasmatic, no gene assigned.
- Estriol c [cytosol] → Estriol c [periplasm]. beta-glucuronidase reaction product export estriol, periplasmatic, no gene assigned.
- Estriol c [extracellular space] ⇌ Estriol c [periplasm]. estriol diffusion extracellular to periplasm, no gene assigned.
- estrone 3-glucosiduronic acid [extracellular space] ⇌ estrone 3-glucosiduronic acid [periplasm]. estrone 3-glucosiduronic acid diffusion extracellular to periplasm, no gene assigned.
- estrone 3-glucosiduronic acid [periplasm] + proton [periplasm] → estrone 3-glucosiduronic acid [cytosol] + proton [cytosol]. Glucuronate transport in via proton symport Estrone-3-glucuronide, periplasmatic, no gene assigned.
- Estrone cytosol [extracellular space] ⇌ Estrone cytosol [periplasm]. estrone diffusion extracellular to periplasm, no gene assigned.
- Estrone cytosol [cytosol] → Estrone cytosol [periplasm]. beta-glucuronidase reaction product export estrone, periplasmatic, no gene assigned.
- Ethanolamine [extracellular space] ⇌ Ethanolamine [periplasm]. etha[c] diffusion extracellular to periplasm, no gene assigned.
- Ethanolamine [periplasm] + proton [periplasm] → Ethanolamine [cytosol] + proton [cytosol]. Ethanolamine transport in via proton symport, periplasmatic, no gene assigned.
- ethanesulfonate [extracellular space] ⇌ ethanesulfonate [periplasm]. ethanesulfonate diffusion extracellular to periplasm, no gene assigned.
- ATP [cytosol] + ethanesulfonate [periplasm] + Water [cytosol] → ADP [cytosol] + ethanesulfonate [cytosol] + proton [cytosol] + hydrogenphosphate [cytosol]. ethanesulfonate transport via ABC system, periplasmatic, no gene assigned.
- Ethanol [extracellular space] ⇌ Ethanol [periplasm]. ethanol diffusion extracellular to periplasm, no gene assigned.
- Ethanol [periplasm] + proton [periplasm] ⇌ Ethanol [cytosol] + proton [cytosol]. ethanol reversible transport via proton symport, periplasmatic, no gene assigned.
- Ezetimibe Glucuronide [extracellular space] ⇌ Ezetimibe Glucuronide [periplasm]. Ezetimibe Glucuronide diffusion extracellular to periplasm, no gene assigned.
- Ezetimibe Glucuronide [periplasm] + proton [periplasm] → Ezetimibe Glucuronide [cytosol] + proton [cytosol]. Glucuronate transport in via proton symport Ezetimibe Glucuronide, periplasmatic, no gene assigned.
- Ezetimibe [cytosol] → Ezetimibe [periplasm]. beta-glucuronidase reaction product export Ezetimibe, periplasmatic, no gene assigned.
- Ezetimibe [extracellular space] ⇌ Ezetimibe [periplasm]. Ezetimibe diffusion extracellular to periplasm, no gene assigned.
- formaldehyde [extracellular space] ⇌ formaldehyde [periplasm]. formaldehyde diffusion extracellular to periplasm, no gene assigned.
- formaldehyde [periplasm] ⇌ formaldehyde [cytosol]. Free Diffusion, periplasmatic, no gene assigned.
- 5-Fluorocytosine [extracellular space] ⇌ 5-Fluorocytosine [periplasm]. 5-Fluorocytosine diffusion extracellular to periplasm, no gene assigned.
- 5-Fluorocytosine [periplasm] ⇌ 5-Fluorocytosine [cytosol]. 5-fluorocytosine transport via Faciliated Diffusion, periplasmatic, no gene assigned.
- Fe2+ [extracellular space] ⇌ Fe2+ [periplasm]. Fe2+ diffusion extracellular to periplasm, no gene assigned.
- ATP [cytosol] + Fe2+ [periplasm] + Water [cytosol] → ADP [cytosol] + Fe2+ [cytosol] + proton [cytosol] + hydrogenphosphate [cytosol]. iron (II) transport via ABC system, periplasmatic, no gene assigned.
- Fe3+ [extracellular space] ⇌ Fe3+ [periplasm]. Fe3+ diffusion extracellular to periplasm, no gene assigned.
- ATP [cytosol] + Fe3+ [periplasm] + Water [cytosol] → ADP [cytosol] + Fe3+ [cytosol] + proton [cytosol] + hydrogenphosphate [cytosol]. iron (III) transport via ABC system, periplasmatic (EC 3.6.3.30), no gene assigned.
- Fe3+ [periplasm] → Fe3+ [cytosol]. iron III transport, periplasmatic, no gene assigned.
- Ferrichrome [extracellular space] ⇌ Ferrichrome [periplasm]. Ferrichrome diffusion extracellular to periplasm, no gene assigned.
- ATP [cytosol] + Ferrichrome [periplasm] + Water [cytosol] → ADP [cytosol] + Ferrichrome [cytosol] + proton [cytosol] + hydrogenphosphate [cytosol]. Ferrichrome transport via ABC module, periplasmatic (EC 3.6.3.34), no gene assigned.
- Folate [cytosol] → Folate [periplasm]. Folate secretion, periplasmatic, no gene assigned.
- Folate [extracellular space] ⇌ Folate [periplasm]. Folate diffusion extracellular to periplasm, no gene assigned.
- Formate [extracellular space] ⇌ Formate [periplasm]. Formate diffusion extracellular to periplasm, no gene assigned.
- Formate [periplasm] + proton [periplasm] ⇌ Formate [cytosol] + proton [cytosol]. formate transport in via proton symport, periplasmatic, no gene assigned.
- D-Fructuronate [extracellular space] ⇌ D-Fructuronate [periplasm]. D-Fructuronate diffusion extracellular to periplasm, no gene assigned.
- D-Fructuronate [periplasm] + proton [periplasm] ⇌ D-Fructuronate [cytosol] + proton [cytosol]. D-fructuronate transport via proton symport, reversible, periplasmatic, no gene assigned.
- D-Fructose [extracellular space] ⇌ D-Fructose [periplasm]. D-Fructose diffusion extracellular to periplasm, no gene assigned.
- D-Fructose [periplasm] + Phosphoenolpyruvate [cytosol] → D-Fructose 1-phosphate [cytosol] + Pyruvate [cytosol]. D-fructose transport via PEP:Pyr PTS, periplasmatic, no gene assigned.
- L-Fucose 1-phosphate [extracellular space] ⇌ L-Fucose 1-phosphate [periplasm]. L-Fucose 1-phosphate diffusion extracellular to periplasm, no gene assigned.
- L-Fucose 1-phosphate [periplasm] + 2 hydrogenphosphate [cytosol] ⇌ L-Fucose 1-phosphate [cytosol] + 2 hydrogenphosphate [periplasm]. Fucose 1-phosphate transport via phosphate antiport, periplasmatic, no gene assigned.
- Fumarate [extracellular space] ⇌ Fumarate [periplasm]. Fumarate diffusion extracellular to periplasm, no gene assigned.
- Fumarate [periplasm] + 2 proton [periplasm] → Fumarate [cytosol] + 2 proton [cytosol]. Fumarate transport via proton symport (2 H), periplasmatic, no gene assigned.
- Fumarate [cytosol] ⇌ Fumarate [periplasm]. Fumarate transport via diffusion, periplasmatic, no gene assigned.
- Fumarate [periplasm] + proton [periplasm] → Fumarate [cytosol] + proton [cytosol]. fumarate irreversible transport via symport, periplasmatic, no gene assigned.
- fluvstatin-glucuronide [extracellular space] ⇌ fluvstatin-glucuronide [periplasm]. fluvstatin-glucuronide diffusion extracellular to periplasm, no gene assigned.
- fluvstatin-glucuronide [periplasm] + proton [periplasm] → fluvstatin-glucuronide [cytosol] + proton [cytosol]. Glucuronate transport in via proton symport fluvstatin-glucuronide, periplasmatic, no gene assigned.
- des-isopropyl-dihydro-fluvastatin-tetranor-glucuronide [extracellular space] ⇌ des-isopropyl-dihydro-fluvastatin-tetranor-glucuronide [periplasm]. des-isopropyl-dihydro-fluvastatin-tetranor-glucuronide diffusion extracellular to periplasm, no gene assigned.
- des-isopropyl-dihydro-fluvastatin-tetranor-glucuronide [periplasm] + proton [periplasm] → des-isopropyl-dihydro-fluvastatin-tetranor-glucuronide [cytosol] + proton [cytosol]. Glucuronate transport in via proton symport des-isopropyl-dihydro-fluvastatin-tetranor-glucuronide, periplasmatic, no gene assigned.
- des-isopropyl-dihydro-fluvastatin-tetranor [cytosol] → des-isopropyl-dihydro-fluvastatin-tetranor [periplasm]. beta-glucuronidase reaction product export des-isopropyl-dihydro-fluvastatin-tetranor, periplasmatic, no gene assigned.
- des-isopropyl-dihydro-fluvastatin-tetranor [extracellular space] ⇌ des-isopropyl-dihydro-fluvastatin-tetranor [periplasm]. des-isopropyl-dihydro-fluvastatin-tetranor diffusion extracellular to periplasm, no gene assigned.
- fluvastatin [cytosol] → fluvastatin [periplasm]. beta-glucuronidase reaction product export fluvastatin, periplasmatic, no gene assigned.
- fluvastatin [extracellular space] ⇌ fluvastatin [periplasm]. fluvastatin diffusion extracellular to periplasm, no gene assigned.
- D-Glucose 6-phosphate [extracellular space] ⇌ D-Glucose 6-phosphate [periplasm]. D-Glucose 6-phosphate diffusion extracellular to periplasm, no gene assigned.
- D-Glucose 6-phosphate [periplasm] + 2 hydrogenphosphate [cytosol] → D-Glucose 6-phosphate [cytosol] + 2 hydrogenphosphate [periplasm]. Glucose-6-phosphate transport via phosphate antiport, periplasmatic, no gene assigned.
- D-Galactonate [extracellular space] ⇌ D-Galactonate [periplasm]. D-Galactonate diffusion extracellular to periplasm, no gene assigned.
- D-Galactonate [periplasm] + proton [periplasm] ⇌ D-Galactonate [cytosol] + proton [cytosol]. D-galactonate transport via proton symport, reversible, periplasmatic, no gene assigned.
- D-Galactarate [extracellular space] ⇌ D-Galactarate [periplasm]. D-Galactarate diffusion extracellular to periplasm, no gene assigned.
- D-Galactarate [periplasm] + proton [periplasm] ⇌ D-Galactarate [cytosol] + proton [cytosol]. galactarate transport in via proton symport, periplasmatic, no gene assigned.
- galactitol [extracellular space] ⇌ galactitol [periplasm]. galactitol diffusion extracellular to periplasm, no gene assigned.
- galactitol [periplasm] + Phosphoenolpyruvate [cytosol] → Galactitol 1-phosphate [cytosol] + Pyruvate [cytosol]. Galactitol transport via PEP:Pyr PTS, periplasmatic, no gene assigned.
- D-Galacturonate [cytosol] + proton [cytosol] ⇌ D-Galacturonate [periplasm] + proton [periplasm]. galacturonate transport in via proton symport, periplasmatic, no gene assigned.
- D-Galacturonate [extracellular space] ⇌ D-Galacturonate [periplasm]. D-Galacturonate diffusion extracellular to periplasm, no gene assigned.
- D-Galactose [extracellular space] ⇌ D-Galactose [periplasm]. D-Galactose diffusion extracellular to periplasm, no gene assigned.
- ATP [cytosol] + D-Galactose [periplasm] + Water [cytosol] → ADP [cytosol] + D-Galactose [cytosol] + proton [cytosol] + hydrogenphosphate [cytosol]. D-galactose transport via ABC system, periplasmatic (EC 3.6.3.17), no gene assigned.
- D-Galactose [periplasm] ⇌ D-Galactose [cytosol]. Galactose Transport (Uniport), periplasmatic, no gene assigned.
- D-Galactose [periplasm] + 2 proton [periplasm] → D-Galactose [cytosol] + 2 proton [cytosol]. D-Galactose Transport via Proton Symport, periplasmatic, no gene assigned.
- D-Glucosamine [extracellular space] ⇌ D-Glucosamine [periplasm]. D-Glucosamine diffusion extracellular to periplasm, no gene assigned.
- D-Glucosamine [periplasm] + Phosphoenolpyruvate [cytosol] → D-Glucosamine 6-phosphate [cytosol] + Pyruvate [cytosol]. D-glucosamine transport via PEP:Pyr PTS, periplasmatic, no gene assigned.
- gamma-butyrobetaine [cytosol] → gamma-butyrobetaine [periplasm]. gamma-butyrobetaine transport, periplasmatic, no gene assigned.
- glycocholate [extracellular space] ⇌ glycocholate [periplasm]. Glycocholate diffusion extracellular to periplasm, no gene assigned.
- glucuronide-conjugate of 3-methoxy-acetaminophen [extracellular space] ⇌ glucuronide-conjugate of 3-methoxy-acetaminophen [periplasm]. glucuronide-conjugate of 3-methoxy-acetaminophen diffusion extracellular to periplasm, no gene assigned.
- glucuronide-conjugate of 3-methoxy-acetaminophen [periplasm] + proton [periplasm] → glucuronide-conjugate of 3-methoxy-acetaminophen [cytosol] + proton [cytosol]. Glucuronate transport in via proton symport glucuronide-conjugate of 3-methoxy-acetaminophen, periplasmatic, no gene assigned.
- D-gluconate [extracellular space] ⇌ D-gluconate [periplasm]. D-gluconate diffusion extracellular to periplasm, no gene assigned.
- D-gluconate [periplasm] + proton [periplasm] ⇌ D-gluconate [cytosol] + proton [cytosol]. D-gluconate transport via proton symport, reversible, periplasmatic, no gene assigned.
- D-glucarate(2-) [extracellular space] ⇌ D-glucarate(2-) [periplasm]. D-glucarate(2-) diffusion extracellular to periplasm, no gene assigned.
- D-glucarate(2-) [periplasm] + proton [periplasm] ⇌ D-glucarate(2-) [cytosol] + proton [cytosol]. glucarate transport in via proton symport, periplasmatic, no gene assigned.
- D-glucuronate [extracellular space] ⇌ D-glucuronate [periplasm]. D-glucuronate diffusion extracellular to periplasm, no gene assigned.
- D-glucuronate [periplasm] + proton [periplasm] ⇌ D-glucuronate [cytosol] + proton [cytosol]. glucuronate transport in via proton symport, periplasmatic, no gene assigned.
- D-glucose [extracellular space] ⇌ D-glucose [periplasm]. D-glucose diffusion extracellular to periplasm, no gene assigned.
- ATP [cytosol] + D-glucose [periplasm] + Water [cytosol] → ADP [cytosol] + D-glucose [cytosol] + proton [cytosol] + hydrogenphosphate [cytosol]. D-glucose transport via ABC system, periplasmatic (EC 3.6.3.17), no gene assigned.
- D-glucose [periplasm] + Phosphoenolpyruvate [cytosol] → D-Glucose 6-phosphate [cytosol] + Pyruvate [cytosol]. D-glucose transport via PEP:Pyr PTS, periplasmatic, no gene assigned.
- L-glutamine [extracellular space] ⇌ L-glutamine [periplasm]. L-glutamine diffusion extracellular to periplasm, no gene assigned.
- ATP [cytosol] + L-glutamine [periplasm] + Water [cytosol] → ADP [cytosol] + L-glutamine [cytosol] + proton [cytosol] + hydrogenphosphate [cytosol]. L-glutamine transport via ABC system, periplasmatic (EC 3.6.3.21), no gene assigned.
- L-glutamine [periplasm] + proton [periplasm] ⇌ L-glutamine [cytosol] + proton [cytosol]. L-glutamine reversible transport via proton symport, periplasmatic, no gene assigned.
- Galantamine Glucuronide [extracellular space] ⇌ Galantamine Glucuronide [periplasm]. Galantamine Glucuronide diffusion extracellular to periplasm, no gene assigned.
- Galantamine Glucuronide [periplasm] + proton [periplasm] → Galantamine Glucuronide [cytosol] + proton [cytosol]. Glucuronate transport in via proton symport Galantamine Glucuronide, periplasmatic, no gene assigned.
- Galantamine [cytosol] → Galantamine [periplasm]. beta-glucuronidase reaction product export Galantamine, periplasmatic, no gene assigned.
- Galantamine [extracellular space] ⇌ Galantamine [periplasm]. Galantamine diffusion extracellular to periplasm, no gene assigned.
- L-glutamate [extracellular space] ⇌ L-glutamate [periplasm]. L-glutamate diffusion extracellular to periplasm, no gene assigned.
- ATP [cytosol] + L-glutamate [periplasm] + Water [cytosol] → ADP [cytosol] + L-glutamate [cytosol] + proton [cytosol] + hydrogenphosphate [cytosol]. L-glutamate transport via ABC system, periplasmatic (EC 3.6.3.21), no gene assigned.
- L-glutamate [periplasm] + proton [periplasm] → L-glutamate [cytosol] + proton [cytosol]. L-glutamate transport in via proton symport, periplasmatic, no gene assigned.
- L-glutamate [periplasm] + Sodium [periplasm] → L-glutamate [cytosol] + Sodium [cytosol]. Major Facilitator (Mfs) Tcdb:2.A.18.6.3, periplasmatic, no gene assigned.
- Glycyl-L-asparagine [extracellular space] ⇌ Glycyl-L-asparagine [periplasm]. Glycyl-L-asparagine diffusion extracellular to periplasm, no gene assigned.
- ATP [cytosol] + Glycyl-L-asparagine [periplasm] + Water [cytosol] → ADP [cytosol] + Glycyl-L-asparagine [cytosol] + proton [cytosol] + hydrogenphosphate [cytosol]. Glycyl-L-asparagine transport via ABC system, periplasmatic, no gene assigned.